A KEGG organism pathway
Organism: Rickettsia rickettsii Hauke (Prokaryotes > Bacteria > Alphaproteobacteria > Rickettsia)
Derived from the reference map by orthology, which does not show that the pathway is active here.

[Reactions]
  L-Aspartate => 4-Phospho-L-aspartate. ATP + L-Aspartate <=> ADP + 4-Phospho-L-aspartate (R00480, EC 2.7.2.4). Catalysed by aspartate kinase: RPM_06425.
  4-Phospho-L-aspartate => L-Aspartate 4-semialdehyde. L-Aspartate 4-semialdehyde + Orthophosphate + NADP+ <=> 4-Phospho-L-aspartate + NADPH + H+ (R02291, EC 1.2.1.11). Catalysed by aspartate-semialdehyde dehydrogenase: RPM_02400.
  Glycine <=> L-Serine. 5,10-Methylenetetrahydrofolate + Glycine + H2O <=> Tetrahydrofolate + L-Serine (R00945, EC 2.1.2.1). Catalysed by glycine hydroxymethyltransferase: glyA (RPM_06335).
  Dihydrolipoylprotein => Lipoylprotein. Dihydrolipoylprotein + NAD+ <=> Lipoylprotein + NADH + H+ (R03815, EC 1.8.1.4). Catalysed by dihydrolipoyl dehydrogenase: RPM_04295, RPM_06795.
  Glycine => 5-Aminolevulinate. Succinyl-CoA + Glycine <=> 5-Aminolevulinate + CoA + CO2 (R00830, EC 2.3.1.37). Catalysed by 5-aminolevulinate synthase: RPM_07170.
  L-Serine => Phosphatidylserine. CDP-diacylglycerol + L-Serine <=> CMP + Phosphatidylserine (R01800, EC 2.7.8.8). Catalysed by CDP-diacylglycerol---serine O-phosphatidyltransferase: RPM_01830.

Name of this pathway: Glycine, serine and threonine metabolism - Rickettsia rickettsii Hauke
KEGG pathway rrh00260
Class: Metabolism > Amino acid metabolism
